One subsystem of kegg_model (ArnaudBelcour/kegg2bipartitegraph), a genome-scale metabolic model of an organism or community that the file does not name: 9 reactions and 18 genes.

1. glycine betaine,NADH:oxygen oxidoreductase (demethylating)
   Betaine + NADH + H+ + Oxygen -> N,N-Dimethylglycine + NAD+ + Formaldehyde + H2O  (cytosol)
   Genes: K00479 or K21832

2. N,N-dimethylglycine:ferredoxin oxidoreductase (demethylating)
   N,N-Dimethylglycine + 2 Oxidized ferredoxin + H2O -> Sarcosine + Formaldehyde + 2 Reduced ferredoxin + 2 H+  (cytosol)
   Genes: K21833 or K21834 or K25960 or K25961

3. sarcosine:oxygen oxidoreductase (demethylating)
   Sarcosine + H2O + Oxygen -> Glycine + Formaldehyde + Hydrogen peroxide  (cytosol)
   Genes: K00301 or K00302 or K00303 or K00304 or K00305 or K00306

4. 5,10-methylenetetrahydrofolate:glycine hydroxymethyltransferase
   5,10-Methylenetetrahydrofolate + Glycine + H2O -> Tetrahydrofolate + L-Serine  (cytosol)
   Genes: K00600

5. L-serine ammonia-lyase
   L-Serine -> Pyruvate + Ammonia  (cytosol)
   Genes: K01752 or K01754 or K17989

6. N,N-dimethylglycine,5,6,7,8-tetrahydrofolate:electron-transferflavoprotein oxidoreductase (demethylating,5,10-methylenetetrahydrofolate-forming)
   N,N-Dimethylglycine + Tetrahydrofolate + Electron-transferring flavoprotein -> Sarcosine + 5,10-Methylenetetrahydrofolate + Reduced electron-transferring flavoprotein  (cytosol)
   Genes: K00315

7. sarcosine:ferredoxin oxidoreductase (demethylating)
   Sarcosine + 2 Oxidized ferredoxin + H2O -> Glycine + Formaldehyde + 2 Reduced ferredoxin + 2 H+  (cytosol)
   Genes: K21833 or K21834 or K25960 or K25961

8. sarcosine,5,6,7,8-tetrahydrofolate:O2 oxidoreductase (demethylating,5,10-methylenetetrahydrofolate-forming)
   Sarcosine + Tetrahydrofolate + Oxygen -> Glycine + 5,10-Methylenetetrahydrofolate + Hydrogen peroxide  (cytosol)
   Genes: K00302 or K00303 or K00304 or K00305

9. N,N-dimethylglycine,5,6,7,8-tetrahydrofolate:oxygen oxidoreductase (demethylating,5,10-methylenetetrahydrofolate-forming)
   N,N-Dimethylglycine + Tetrahydrofolate + Oxygen -> Sarcosine + 5,10-Methylenetetrahydrofolate + Hydrogen peroxide  (cytosol)
   Genes: K00309

Genes: K21833, K21834, K25960, K25961, K00301, K00302, K00303, K00304, K00305, K00306, K00315, K00600, K00479, K21832, K01752, K01754, K17989, K00309

Subsystem: Betaine degradation, bacteria, betaine => pyruvate